A KEGG organism pathway
Organism: Phocaeicola dorei HS1_L_1_B_010 (Prokaryotes > Bacteria > Bacteroidota > Phocaeicola)
Genes are placed on KEGG's reference pathway by orthology. The organism may not use every step.

## Reaction sequence 1
Step 1: Pyruvate => (S)-2-Acetolactate. (S)-2-Acetolactate + CO2 <=> 2 Pyruvate (R00226, EC 2.2.1.6). Catalysed by acetolactate synthase I/II/III large subunit: EL88_05720; acetolactate synthase I/III small subunit: EL88_05725.
Step 2: (S)-2-Acetolactate <=> 3-Hydroxy-3-methyl-2-oxobutanoic acid (R05071, EC 1.1.1.86). Catalysed by ketol-acid reductoisomerase: EL88_05735.
Step 3: 3-Hydroxy-3-methyl-2-oxobutanoic acid => (R)-2,3-Dihydroxy-3-methylbutanoate. (R)-2,3-Dihydroxy-3-methylbutanoate + NADP+ <=> 3-Hydroxy-3-methyl-2-oxobutanoic acid + NADPH + H+ (R04440, EC 1.1.1.86). Catalysed by ketol-acid reductoisomerase: EL88_05735.
  Alternative to steps 2-3: (S)-2-Acetolactate => (R)-2,3-Dihydroxy-3-methylbutanoate. (R)-2,3-Dihydroxy-3-methylbutanoate + NADP+ <=> (S)-2-Acetolactate + NADPH + H+ (R04439, EC 1.1.1.86). Catalysed by ketol-acid reductoisomerase: EL88_05735.
Step 4: (R)-2,3-Dihydroxy-3-methylbutanoate => 3-Methyl-2-oxobutanoic acid. (R)-2,3-Dihydroxy-3-methylbutanoate <=> 3-Methyl-2-oxobutanoic acid + H2O (R04441, EC 4.2.1.9). Catalysed by dihydroxy-acid dehydratase: EL88_05715.
Step 5: 3-Methyl-2-oxobutanoic acid <=> L-Valine. L-Valine + 2-Oxoglutarate <=> 3-Methyl-2-oxobutanoic acid + L-Glutamate (R01214, EC 2.6.1.42). Catalysed by branched-chain amino acid aminotransferase: EL88_20475.
Step 6: New starting compound: 2-Oxobutanoate => (S)-2-Aceto-2-hydroxybutanoate. Pyruvate + 2-Oxobutanoate <=> (S)-2-Aceto-2-hydroxybutanoate + CO2 (R08648, EC 2.2.1.6). Catalysed by acetolactate synthase I/II/III large subunit: EL88_05720; acetolactate synthase I/III small subunit: EL88_05725.
Step 7: (S)-2-Aceto-2-hydroxybutanoate <=> (R)-3-Hydroxy-3-methyl-2-oxopentanoate (R05069, EC 1.1.1.86). Catalysed by ketol-acid reductoisomerase: EL88_05735.
Step 8: (R)-3-Hydroxy-3-methyl-2-oxopentanoate => (R)-2,3-Dihydroxy-3-methylpentanoate. (R)-2,3-Dihydroxy-3-methylpentanoate + NADP+ <=> (R)-3-Hydroxy-3-methyl-2-oxopentanoate + NADPH + H+ (R05068, EC 1.1.1.86). Catalysed by ketol-acid reductoisomerase: EL88_05735.
Step 9: (R)-2,3-Dihydroxy-3-methylpentanoate => (S)-3-Methyl-2-oxopentanoic acid. (R)-2,3-Dihydroxy-3-methylpentanoate <=> (S)-3-Methyl-2-oxopentanoic acid + H2O (R05070, EC 4.2.1.9). Catalysed by dihydroxy-acid dehydratase: EL88_05715.
Step 10: (S)-3-Methyl-2-oxopentanoic acid <=> L-Isoleucine. L-Isoleucine + 2-Oxoglutarate <=> (S)-3-Methyl-2-oxopentanoic acid + L-Glutamate (R02199, EC 2.6.1.42). Catalysed by branched-chain amino acid aminotransferase: EL88_20475.

## Reaction sequence 2
Step 1: L-Aspartate => 4-Phospho-L-aspartate. ATP + L-Aspartate <=> ADP + 4-Phospho-L-aspartate (R00480, EC 2.7.2.4). Catalysed by aspartate kinase: EL88_09630, EL88_12920; bifunctional aspartokinase / homoserine dehydrogenase 1: EL88_03235.
Step 2: 4-Phospho-L-aspartate => L-Aspartate 4-semialdehyde. L-Aspartate 4-semialdehyde + Orthophosphate + NADP+ <=> 4-Phospho-L-aspartate + NADPH + H+ (R02291, EC 1.2.1.11). Catalysed by aspartate-semialdehyde dehydrogenase: EL88_17150.
Step 3: L-Aspartate 4-semialdehyde => (2S,4S)-4-Hydroxy-2,3,4,5-tetrahydrodipicolinate. L-Aspartate 4-semialdehyde + Pyruvate <=> (2S,4S)-4-Hydroxy-2,3,4,5-tetrahydrodipicolinate + H2O (R10147, EC 4.3.3.7). Catalysed by 4-hydroxy-tetrahydrodipicolinate synthase: EL88_09860.
Step 4: (2S,4S)-4-Hydroxy-2,3,4,5-tetrahydrodipicolinate => 2,3,4,5-Tetrahydrodipicolinate. 2,3,4,5-Tetrahydrodipicolinate + NAD+ + H2O <=> (2S,4S)-4-Hydroxy-2,3,4,5-tetrahydrodipicolinate + NADH + H+ (R04198, EC 1.17.1.8). Catalysed by 4-hydroxy-tetrahydrodipicolinate reductase: EL88_00870. Alternatively: 2,3,4,5-Tetrahydrodipicolinate + NADP+ + H2O <=> (2S,4S)-4-Hydroxy-2,3,4,5-tetrahydrodipicolinate + NADPH + H+ (R04199, EC 1.17.1.8). Catalysed by 4-hydroxy-tetrahydrodipicolinate reductase: EL88_00870.
Step 5: 2,3,4,5-Tetrahydrodipicolinate => LL-2,6-Diaminoheptanedioate. LL-2,6-Diaminoheptanedioate + 2-Oxoglutarate <=> 2,3,4,5-Tetrahydrodipicolinate + L-Glutamate + H2O (R07613, EC 2.6.1.83). Catalysed by LL-diaminopimelate aminotransferase: EL88_03305, EL88_07305.
Step 6: LL-2,6-Diaminoheptanedioate <=> meso-2,6-Diaminoheptanedioate (R02735, EC 5.1.1.7). Catalysed by diaminopimelate epimerase: EL88_07310.
Step 7: meso-2,6-Diaminoheptanedioate => L-Lysine. meso-2,6-Diaminoheptanedioate <=> L-Lysine + CO2 (R00451, EC 4.1.1.20). Catalysed by diaminopimelate decarboxylase: EL88_12925.

## Reaction sequence 3
Step 1: 5-Phospho-alpha-D-ribose 1-diphosphate => 1-(5-Phospho-D-ribosyl)-ATP. 1-(5-Phospho-D-ribosyl)-ATP + Diphosphate <=> ATP + 5-Phospho-alpha-D-ribose 1-diphosphate (R01071, EC 2.4.2.17). Catalysed by ATP phosphoribosyltransferase: EL88_04870.
Step 2: 1-(5-Phospho-D-ribosyl)-ATP => Phosphoribosyl-AMP. 1-(5-Phospho-D-ribosyl)-ATP + H2O <=> Phosphoribosyl-AMP + Diphosphate (R04035, EC 3.6.1.31). Catalysed by phosphoribosyl-AMP cyclohydrolase / phosphoribosyl-ATP pyrophosphohydrolase: EL88_12910.
Step 3: Phosphoribosyl-AMP => 5-(5-Phospho-D-ribosylaminoformimino)-1-(5-phosphoribosyl)-imidazole-4-carboxamide. Phosphoribosyl-AMP + H2O <=> 5-(5-Phospho-D-ribosylaminoformimino)-1-(5-phosphoribosyl)-imidazole-4-carboxamide (R04037, EC 3.5.4.19). Catalysed by phosphoribosyl-AMP cyclohydrolase / phosphoribosyl-ATP pyrophosphohydrolase: EL88_12910.
Step 4: 5-(5-Phospho-D-ribosylaminoformimino)-1-(5-phosphoribosyl)-imidazole-4-carboxamide <=> N-(5'-Phospho-D-1'-ribulosylformimino)-5-amino-1-(5''-phospho-D-ribosyl)-4-imidazolecarboxamide (R04640, EC 5.3.1.16). Catalysed by phosphoribosylformimino-5-aminoimidazole carboxamide ribotide isomerase: EL88_12900.
Step 5: N-(5'-Phospho-D-1'-ribulosylformimino)-5-amino-1-(5''-phospho-D-ribosyl)-4-imidazolecarboxamide => D-erythro-1-(Imidazol-4-yl)glycerol 3-phosphate. N-(5'-Phospho-D-1'-ribulosylformimino)-5-amino-1-(5''-phospho-D-ribosyl)-4-imidazolecarboxamide + L-Glutamine <=> D-erythro-1-(Imidazol-4-yl)glycerol 3-phosphate + 1-(5'-Phosphoribosyl)-5-amino-4-imidazolecarboxamide + L-Glutamate (R04558, EC 4.3.2.10). Catalysed by imidazole glycerol-phosphate synthase subunit HisF: EL88_12905; imidazole glycerol-phosphate synthase subunit HisH: hisH (EL88_12895).
Step 6: D-erythro-1-(Imidazol-4-yl)glycerol 3-phosphate => 3-(Imidazol-4-yl)-2-oxopropyl phosphate. D-erythro-1-(Imidazol-4-yl)glycerol 3-phosphate <=> 3-(Imidazol-4-yl)-2-oxopropyl phosphate + H2O (R03457, EC 4.2.1.19). Catalysed by imidazoleglycerol-phosphate dehydratase / histidinol-phosphatase: EL88_04885.
Step 7: 3-(Imidazol-4-yl)-2-oxopropyl phosphate => L-Histidinol phosphate. L-Histidinol phosphate + 2-Oxoglutarate <=> 3-(Imidazol-4-yl)-2-oxopropyl phosphate + L-Glutamate (R03243, EC 2.6.1.9). Catalysed by histidinol-phosphate aminotransferase: EL88_04880.
Step 8: L-Histidinol phosphate => L-Histidinol. L-Histidinol phosphate + H2O <=> L-Histidinol + Orthophosphate (R03013, EC 3.1.3.15). Catalysed by imidazoleglycerol-phosphate dehydratase / histidinol-phosphatase: EL88_04885.
Step 9: L-Histidinol => L-Histidinal. L-Histidinol + NAD+ <=> L-Histidinal + NADH + H+ (R03012, EC 1.1.1.23). Catalysed by histidinol dehydrogenase: EL88_04875.
Step 10: L-Histidinal => L-Histidine. L-Histidinal + H2O + NAD+ <=> L-Histidine + NADH + H+ (R01163, EC 1.1.1.23). Catalysed by histidinol dehydrogenase: EL88_04875.

## Reaction sequence 4
Step 1: Chorismate => Anthranilate. Chorismate + Ammonia <=> Anthranilate + Pyruvate + H2O (R00985, EC 4.1.3.27). Catalysed by anthranilate synthase component I: EL88_15330; anthranilate synthase component II: EL88_15335. Alternatively: Chorismate + L-Glutamine <=> Anthranilate + Pyruvate + L-Glutamate (R00986, EC 4.1.3.27). Catalysed by anthranilate synthase component I: EL88_15330; anthranilate synthase component II: EL88_15335.
Step 2: Anthranilate => N-(5-Phospho-D-ribosyl)anthranilate. N-(5-Phospho-D-ribosyl)anthranilate + Diphosphate <=> Anthranilate + 5-Phospho-alpha-D-ribose 1-diphosphate (R01073, EC 2.4.2.18). Catalysed by anthranilate phosphoribosyltransferase: EL88_15340.
Step 3: N-(5-Phospho-D-ribosyl)anthranilate <=> 1-(2-Carboxyphenylamino)-1-deoxy-D-ribulose 5-phosphate (R03509, EC 5.3.1.24). Catalysed by phosphoribosylanthranilate isomerase: EL88_15350.
Step 4: 1-(2-Carboxyphenylamino)-1-deoxy-D-ribulose 5-phosphate => Indoleglycerol phosphate. 1-(2-Carboxyphenylamino)-1-deoxy-D-ribulose 5-phosphate <=> Indoleglycerol phosphate + CO2 + H2O (R03508, EC 4.1.1.48). Catalysed by indole-3-glycerol phosphate synthase: EL88_15345.
Step 5: Indoleglycerol phosphate => L-Tryptophan. L-Serine + Indoleglycerol phosphate <=> L-Tryptophan + D-Glyceraldehyde 3-phosphate + H2O (R02722, EC 4.2.1.20). Catalysed by tryptophan synthase alpha chain: EL88_15355; tryptophan synthase beta chain: EL88_15325; tryptophan synthase beta chain: EL88_05235.

## Reaction sequence 5
Step 1: Glycerone phosphate <=> D-Glyceraldehyde 3-phosphate. D-Glyceraldehyde 3-phosphate <=> Glycerone phosphate (R01015, EC 5.3.1.1). Catalysed by triosephosphate isomerase (TIM): EL88_21710.
Step 2: D-Glyceraldehyde 3-phosphate <=> 3-Phospho-D-glyceroyl phosphate. D-Glyceraldehyde 3-phosphate + Orthophosphate + NAD+ <=> 3-Phospho-D-glyceroyl phosphate + NADH + H+ (R01061, EC 1.2.1.12). Catalysed by glyceraldehyde 3-phosphate dehydrogenase (phosphorylating): EL88_10785.
Step 3: 3-Phospho-D-glyceroyl phosphate <=> 3-Phospho-D-glycerate. ATP + 3-Phospho-D-glycerate <=> ADP + 3-Phospho-D-glyceroyl phosphate (R01512, EC 2.7.2.3). Catalysed by phosphoglycerate kinase: pgk (EL88_03625).
Step 4: 3-Phospho-D-glycerate <=> 2-Phospho-D-glycerate. 2-Phospho-D-glycerate <=> 3-Phospho-D-glycerate (R01518, EC 5.4.2.11, 5.4.2.12). Catalysed by 2,3-bisphosphoglycerate-dependent phosphoglycerate mutase: gpmA (EL88_02835), gpmA (EL88_18550); 2,3-bisphosphoglycerate-independent phosphoglycerate mutase: EL88_01230; 2,3-bisphosphoglycerate-independent phosphoglycerate mutase: EL88_03240.
Step 5: 2-Phospho-D-glycerate <=> Phosphoenolpyruvate. 2-Phospho-D-glycerate <=> Phosphoenolpyruvate + H2O (R00658, EC 4.2.1.11). Catalysed by enolase 1/2/3: eno (EL88_06190), eno (EL88_23600).
Step 6: Phosphoenolpyruvate => Pyruvate. ATP + Pyruvate <=> ADP + Phosphoenolpyruvate (R00200, EC 2.7.1.40). Catalysed by pyruvate kinase: EL88_23860.

## Reaction sequence 6
Step 1: D-Fructose 6-phosphate + D-Glyceraldehyde 3-phosphate <=> D-Erythrose 4-phosphate + D-Xylulose 5-phosphate (R01067, EC 2.2.1.1). Catalysed by transketolase: EL88_04645, EL88_21230, EL88_21235.
Step 2: D-Erythrose 4-phosphate + D-Fructose 6-phosphate <=> Sedoheptulose 7-phosphate + D-Glyceraldehyde 3-phosphate. Sedoheptulose 7-phosphate + D-Glyceraldehyde 3-phosphate <=> D-Erythrose 4-phosphate + D-Fructose 6-phosphate (R08575, EC 2.2.1.2). Catalysed by transaldolase: EL88_10015.
Step 3: Sedoheptulose 7-phosphate + D-Glyceraldehyde 3-phosphate <=> D-Ribose 5-phosphate + D-Xylulose 5-phosphate (R01641, EC 2.2.1.1). Catalysed by transketolase: EL88_04645, EL88_21230, EL88_21235.
Step 4: D-Xylulose 5-phosphate <=> D-Ribulose 5-phosphate. D-Ribulose 5-phosphate <=> D-Xylulose 5-phosphate (R01529, EC 5.1.3.1). Catalysed by ribulose-phosphate 3-epimerase: EL88_16065.
Step 5: D-Ribulose 5-phosphate <=> D-Ribose 5-phosphate. D-Ribose 5-phosphate <=> D-Ribulose 5-phosphate (R01056, EC 5.3.1.6). Catalysed by ribose 5-phosphate isomerase B: EL88_04640.

## Reaction sequence 7
Step 1: Pyruvate => (R)-2-Methylmalate. Acetyl-CoA + Pyruvate + H2O <=> (R)-2-Methylmalate + CoA (R07399, EC 2.3.3.21). Catalysed by (R)-citramalate synthase: EL88_03010.
Step 2: (R)-2-Methylmalate => 2-Methylmaleate. (R)-2-Methylmalate <=> 2-Methylmaleate + H2O (R03896, EC 4.2.1.35). Catalysed by 3-isopropylmalate/(R)-2-methylmalate dehydratase large subunit: EL88_03000; 3-isopropylmalate/(R)-2-methylmalate dehydratase small subunit: EL88_03005.
Step 3: 2-Methylmaleate => D-erythro-3-Methylmalate. 2-Methylmaleate + H2O <=> D-erythro-3-Methylmalate (R03898, EC 4.2.1.35). Catalysed by 3-isopropylmalate/(R)-2-methylmalate dehydratase large subunit: EL88_03000; 3-isopropylmalate/(R)-2-methylmalate dehydratase small subunit: EL88_03005.
Step 4: D-erythro-3-Methylmalate => 2-Oxobutanoate. 2-Oxobutanoate + CO2 + NADH + H+ <=> D-erythro-3-Methylmalate + NAD+ (R00994, EC 1.1.1.85). Catalysed by 3-isopropylmalate dehydrogenase: EL88_03015.

## Reaction sequence 8
Step 1: 3-Phospho-D-glycerate <=> 3-Phosphonooxypyruvate. 3-Phospho-D-glycerate + NAD+ <=> 3-Phosphonooxypyruvate + NADH + H+ (R01513, EC 1.1.1.95). Catalysed by D-3-phosphoglycerate dehydrogenase / 2-oxoglutarate reductase: EL88_09510.
Step 2: 3-Phosphonooxypyruvate <=> O-Phospho-L-serine. O-Phospho-L-serine + 2-Oxoglutarate <=> 3-Phosphonooxypyruvate + L-Glutamate (R04173, EC 2.6.1.52). Catalysed by phosphoserine aminotransferase: EL88_09505.
Step 3: O-Phospho-L-serine => L-Serine. O-Phospho-L-serine + H2O <=> L-Serine + Orthophosphate (R00582, EC 3.1.3.3). Catalysed by phosphoserine phosphatase: EL88_09085.

## Reaction sequence 9
Step 1: Oxaloacetate + Acetyl-CoA => Citrate. Citrate + CoA <=> Acetyl-CoA + H2O + Oxaloacetate (R00351, EC 2.3.3.5). Catalysed by 2-methylcitrate synthase: EL88_17470.
Step 2: Citrate => Isocitrate. Citrate <=> cis-Aconitate + H2O (R01325, EC 4.2.1.3). Catalysed by aconitate hydratase A / 2-methylisocitrate dehydratase: EL88_17480. Then: Isocitrate <=> cis-Aconitate + H2O (R01900, EC 4.2.1.3). Catalysed by aconitate hydratase A / 2-methylisocitrate dehydratase: EL88_17480. Alternatively: Citrate <=> Isocitrate (R01324, EC 4.2.1.3). Catalysed by aconitate hydratase A / 2-methylisocitrate dehydratase: EL88_17480.
Step 3: Isocitrate => 2-Oxoglutarate. Isocitrate + NADP+ <=> Oxalosuccinate + NADPH + H+ (R01899, EC 1.1.1.42). Catalysed by isocitrate dehydrogenase: EL88_17475. Then: Oxalosuccinate <=> 2-Oxoglutarate + CO2 (R00268, EC 1.1.1.42). Catalysed by isocitrate dehydrogenase: EL88_17475. Alternatively: Isocitrate + NADP+ <=> 2-Oxoglutarate + CO2 + NADPH + H+ (R00267, EC 1.1.1.42). Catalysed by isocitrate dehydrogenase: EL88_17475.

## Reaction sequence 10
Step 1: L-Glutamate => L-Glutamyl 5-phosphate. ATP + L-Glutamate <=> ADP + L-Glutamyl 5-phosphate (R00239, EC 2.7.2.11). Catalysed by glutamate 5-kinase: EL88_22140.
Step 2: L-Glutamyl 5-phosphate => L-Glutamate 5-semialdehyde. L-Glutamate 5-semialdehyde + Orthophosphate + NADP+ <=> L-Glutamyl 5-phosphate + NADPH + H+ (R03313, EC 1.2.1.41). Catalysed by glutamate-5-semialdehyde dehydrogenase: EL88_22135.
Step 3: L-Glutamate 5-semialdehyde => (S)-1-Pyrroline-5-carboxylate. L-Glutamate 5-semialdehyde <=> (S)-1-Pyrroline-5-carboxylate + H2O (R03314). Non-enzymatic.
Step 4: (S)-1-Pyrroline-5-carboxylate => L-Proline. L-Proline + NADP+ <=> (S)-1-Pyrroline-5-carboxylate + NADPH + H+ (R01251, EC 1.5.1.2). Catalysed by pyrroline-5-carboxylate reductase: EL88_22305.

## Reaction sequence 11
Step 1: L-Serine => O-Acetyl-L-serine. L-Serine + Acetyl-CoA <=> O-Acetyl-L-serine + CoA (R00586, EC 2.3.1.30). Catalysed by serine O-acetyltransferase: EL88_24660.
Step 2: O-Acetyl-L-serine + Hydrogen sulfide => L-Cysteine. O-Acetyl-L-serine + Hydrogen sulfide <=> L-Cysteine + Acetate (R00897, EC 2.5.1.47). Catalysed by cysteine synthase: EL88_21430.

## Reaction sequence 12 (genes listed for only part of it)
Step 1: L-Aspartate => 4-Phospho-L-aspartate. Reaction R00480 (EL88_09630, EL88_12920, EL88_03235), as in step 1 of reaction sequence 2.
Step 2: 4-Phospho-L-aspartate => L-Aspartate 4-semialdehyde. Reaction R02291 (EL88_17150), as in step 2 of reaction sequence 2.
Step 3: L-Aspartate 4-semialdehyde => L-Homoserine. L-Homoserine + NAD+ <=> L-Aspartate 4-semialdehyde + NADH + H+ (R01773, EC 1.1.1.3). Catalysed by bifunctional aspartokinase / homoserine dehydrogenase 1: EL88_03235. Alternatively: L-Homoserine + NADP+ <=> L-Aspartate 4-semialdehyde + NADPH + H+ (R01775, EC 1.1.1.3). Catalysed by bifunctional aspartokinase / homoserine dehydrogenase 1: EL88_03235.
Step 4: L-Homoserine => O-Succinyl-L-homoserine. Succinyl-CoA + L-Homoserine <=> CoA + O-Succinyl-L-homoserine (R01777, EC 2.3.1.46). Catalysed by homoserine O-succinyltransferase/O-acetyltransferase: EL88_03165.
Step 5: O-Succinyl-L-homoserine => L-Cystathionine. Reaction R03260. No gene is listed for this step.
Step 6: From the product of step 3: L-Homoserine => O-Phospho-L-homoserine. Reaction R01771. No gene is listed for this step.
Step 7: O-Phospho-L-homoserine => L-Cystathionine. Reaction R13363. No gene is listed for this step.
Step 8: L-Cystathionine => L-Homocysteine. L-Cystathionine + H2O <=> L-Homocysteine + Ammonia + Pyruvate (R01286, EC 4.4.1.13). Catalysed by cysteine-S-conjugate beta-lyase: EL88_03325, EL88_12480.
Step 9: L-Homocysteine => L-Methionine. Reaction R00946 or R04405. No gene is listed for this step.

## Reaction sequence 13 (genes listed for only part of it)
Step 1: L-Glutamate => N-Acetyl-L-glutamate. Reaction R00259. No gene is listed for this step.
Step 2: N-Acetyl-L-glutamate => N-Acetyl-L-glutamate 5-phosphate. ATP + N-Acetyl-L-glutamate <=> ADP + N-Acetyl-L-glutamate 5-phosphate (R02649, EC 2.7.2.8). Catalysed by acetylglutamate kinase: EL88_01425.
Step 3: N-Acetyl-L-glutamate 5-phosphate => N-Acetyl-L-glutamate 5-semialdehyde. N-Acetyl-L-glutamate 5-semialdehyde + Orthophosphate + NADP+ <=> N-Acetyl-L-glutamate 5-phosphate + NADPH + H+ (R03443, EC 1.2.1.38). Catalysed by N-acetyl-gamma-glutamyl-phosphate reductase: EL88_22315.
Step 4: N-Acetyl-L-glutamate 5-semialdehyde => N-Acetylornithine. N-Acetylornithine + 2-Oxoglutarate <=> N-Acetyl-L-glutamate 5-semialdehyde + L-Glutamate (R02283, EC 2.6.1.11). Catalysed by acetylornithine/N-succinyldiaminopimelate aminotransferase: EL88_22310.
Step 5: N-Acetylornithine + Carbamoyl phosphate => N-Acetyl-L-citrulline. Reaction R07245. No gene is listed for this step.
Step 6: N-Acetyl-L-citrulline => L-Citrulline. N-Acetyl-L-citrulline + H2O <=> Acetate + L-Citrulline (R09107, EC 3.5.1.16). Catalysed by acetylornithine deacetylase: EL88_02260.
Step 7: L-Citrulline + L-Aspartate => N-(L-Arginino)succinate. ATP + L-Citrulline + L-Aspartate <=> AMP + Diphosphate + N-(L-Arginino)succinate (R01954, EC 6.3.4.5). Catalysed by argininosuccinate synthase: EL88_22320.
Step 8: N-(L-Arginino)succinate => L-Arginine + Fumarate. N-(L-Arginino)succinate <=> Fumarate + L-Arginine (R01086, EC 4.3.2.1). Catalysed by argininosuccinate lyase: EL88_23775.

## Reaction sequence 14 (genes listed for only part of it)
Step 1: Phosphoenolpyruvate + D-Erythrose 4-phosphate => 2-Dehydro-3-deoxy-D-arabino-heptonate 7-phosphate. Reaction R01826. No gene is listed for this step.
Step 2: 2-Dehydro-3-deoxy-D-arabino-heptonate 7-phosphate => 3-Dehydroquinate. 2-Dehydro-3-deoxy-D-arabino-heptonate 7-phosphate <=> 3-Dehydroquinate + Orthophosphate (R03083, EC 4.2.3.4). Catalysed by 3-dehydroquinate synthase: EL88_17780.
Step 3: 3-Dehydroquinate => 3-Dehydroshikimate. 3-Dehydroquinate <=> 3-Dehydroshikimate + H2O (R03084, EC 4.2.1.10). Catalysed by 3-dehydroquinate dehydratase II: EL88_23865.
Step 4: 3-Dehydroshikimate => Shikimate. Reaction R02413. No gene is listed for this step.
Step 5: Shikimate => Shikimate 3-phosphate. ATP + Shikimate <=> ADP + Shikimate 3-phosphate (R02412, EC 2.7.1.71). Catalysed by shikimate kinase: EL88_01435.
Step 6: Shikimate 3-phosphate => 5-O-(1-Carboxyvinyl)-3-phosphoshikimate. Phosphoenolpyruvate + Shikimate 3-phosphate <=> Orthophosphate + 5-O-(1-Carboxyvinyl)-3-phosphoshikimate (R03460, EC 2.5.1.19). Catalysed by 3-phosphoshikimate 1-carboxyvinyltransferase: EL88_18560.
Step 7: 5-O-(1-Carboxyvinyl)-3-phosphoshikimate => Chorismate. 5-O-(1-Carboxyvinyl)-3-phosphoshikimate <=> Chorismate + Orthophosphate (R01714, EC 4.2.3.5). Catalysed by chorismate synthase: EL88_05625.

## Reaction sequence 15
Step 1: Chorismate <=> Prephenate (R01715, EC 5.4.99.5). Catalysed by chorismate mutase: EL88_03300.
Step 2: Prephenate => Phenylpyruvate. Prephenate <=> Phenylpyruvate + H2O + CO2 (R01373, EC 4.2.1.51). Catalysed by prephenate dehydratase: EL88_03310.
Step 3: Phenylpyruvate => L-Phenylalanine. L-Phenylalanine + 2-Oxoglutarate <=> Phenylpyruvate + L-Glutamate (R00694, EC 2.6.1.1, 2.6.1.9). Catalysed by aspartate aminotransferase: EL88_12960, EL88_16805; histidinol-phosphate aminotransferase: EL88_04880.

## Reaction sequence 16 (genes listed for only part of it)
Step 1: L-Methionine => S-Adenosyl-L-methionine. Orthophosphate + Diphosphate + S-Adenosyl-L-methionine <=> ATP + L-Methionine + H2O (R00177, EC 2.5.1.6). Catalysed by S-adenosylmethionine synthetase: EL88_00450.
Step 2: S-Adenosyl-L-methionine => S-Adenosyl-L-homocysteine. Reaction R10404. No gene is listed for this step.
Step 3: S-Adenosyl-L-homocysteine => S-Ribosyl-L-homocysteine. S-Adenosyl-L-homocysteine + H2O <=> S-Ribosyl-L-homocysteine + Adenine (R00194, EC 3.2.2.9). Catalysed by adenosylhomocysteine nucleosidase: EL88_23965.
Step 4: S-Ribosyl-L-homocysteine => L-Homocysteine. S-Ribosyl-L-homocysteine <=> (S)-4,5-Dihydroxypentane-2,3-dione + L-Homocysteine (R01291, EC 4.4.1.21). Catalysed by S-ribosylhomocysteine lyase: EL88_23970.
Step 5: L-Homocysteine => L-Cystathionine. Reaction R10305. No gene is listed for this step.
Step 6: L-Cystathionine => L-Cysteine. Reaction R01001. No gene is listed for this step.

## Reaction sequence 17 (genes listed for only part of it)
Step 1: D-Ribulose 5-phosphate + Formaldehyde <=> D-arabino-Hex-3-ulose 6-phosphate. Reaction R05338. No gene is listed for this step.
Step 2: D-arabino-Hex-3-ulose 6-phosphate <=> D-Fructose 6-phosphate. Reaction R05339. No gene is listed for this step.
Step 3: D-Fructose 6-phosphate <=> D-Fructose 1,6-bisphosphate. ATP + D-Fructose 6-phosphate <=> ADP + D-Fructose 1,6-bisphosphate (R00756, EC 2.7.1.11). Catalysed by 6-phosphofructokinase 1: EL88_02820, EL88_17420, EL88_17600; ATP-dependent phosphofructokinase / diphosphate-dependent phosphofructokinase: EL88_24350.
Step 4: D-Fructose 1,6-bisphosphate <=> D-Glyceraldehyde 3-phosphate. D-Fructose 1,6-bisphosphate <=> Glycerone phosphate + D-Glyceraldehyde 3-phosphate (R01068, EC 4.1.2.13). Catalysed by fructose-bisphosphate aldolase, class II: EL88_19935; fructose-bisphosphate aldolase, class I: EL88_02840, EL88_18555.

## Further reactions
  N-Succinyl-2-L-amino-6-oxoheptanedioate => N-Succinyl-LL-2,6-diaminoheptanedioate. N-Succinyl-LL-2,6-diaminoheptanedioate + 2-Oxoglutarate <=> N-Succinyl-2-L-amino-6-oxoheptanedioate + L-Glutamate (R04475, EC 2.6.1.17). Catalysed by acetylornithine/N-succinyldiaminopimelate aminotransferase: EL88_22310.
  L-2-Amino-6-oxoheptanedioate => meso-2,6-Diaminoheptanedioate. meso-2,6-Diaminoheptanedioate + NADP+ + H2O <=> L-2-Amino-6-oxoheptanedioate + Ammonia + NADPH + H+ (R02755, EC 1.4.1.16). Catalysed by diaminopimelate dehydrogenase: EL88_19995.
  L-Threonine => 2-Oxobutanoate. L-Threonine <=> 2-Oxobutanoate + Ammonia (R00996, EC 4.3.1.19). Catalysed by threonine dehydratase: EL88_13090.
  N-Acetylornithine => L-Ornithine. N-Acetylornithine + H2O <=> Acetate + L-Ornithine (R00669, EC 3.5.1.16). Catalysed by acetylornithine deacetylase: EL88_02260.
  L-Arginine => L-Ornithine + Urea. L-Arginine + H2O <=> L-Ornithine + Urea (R00551, EC 3.5.3.1). Catalysed by arginase: EL88_09580.
  O-Phospho-L-homoserine => L-Threonine. O-Phospho-L-homoserine + H2O <=> L-Threonine + Orthophosphate (R01466, EC 4.2.3.1). Catalysed by threonine synthase: EL88_03245.
  3-(4-Hydroxyphenyl)pyruvate => L-Tyrosine. L-Tyrosine + 2-Oxoglutarate <=> 3-(4-Hydroxyphenyl)pyruvate + L-Glutamate (R00734, EC 2.6.1.1, 2.6.1.9). Catalysed by aspartate aminotransferase: EL88_12960, EL88_16805; histidinol-phosphate aminotransferase: EL88_04880.
  L-Arogenate => L-Phenylalanine. L-Arogenate <=> L-Phenylalanine + H2O + CO2 (R00691, EC 4.2.1.51). Catalysed by prephenate dehydratase: EL88_03310.
  D-Ribose 5-phosphate => 5-Phospho-alpha-D-ribose 1-diphosphate. ATP + D-Ribose 5-phosphate <=> AMP + 5-Phospho-alpha-D-ribose 1-diphosphate (R01049, EC 2.7.6.1). Catalysed by ribose-phosphate pyrophosphokinase: EL88_10595.
  Pyruvate => Oxaloacetate. ATP + Pyruvate + HCO3- <=> ADP + Orthophosphate + Oxaloacetate (R00344, EC 6.4.1.1). Catalysed by pyruvate carboxylase subunit B: EL88_10080, EL88_17400.
  3-Methyl-2-oxobutanoic acid => alpha-Isopropylmalate. alpha-Isopropylmalate + CoA <=> Acetyl-CoA + 3-Methyl-2-oxobutanoic acid + H2O (R01213, EC 2.3.3.13). Catalysed by 2-isopropylmalate synthase: EL88_02995.
  alpha-Isopropylmalate => (2R,3S)-3-Isopropylmalate. (2R,3S)-3-Isopropylmalate <=> alpha-Isopropylmalate (R10170, EC 4.2.1.33). Catalysed by 3-isopropylmalate/(R)-2-methylmalate dehydratase large subunit: EL88_03000; 3-isopropylmalate/(R)-2-methylmalate dehydratase small subunit: EL88_03005.
  (2R,3S)-3-Isopropylmalate => 4-Methyl-2-oxopentanoate. (2R,3S)-3-Isopropylmalate + NAD+ <=> 4-Methyl-2-oxopentanoate + CO2 + NADH + H+ (R10052, EC 1.1.1.85). Catalysed by 3-isopropylmalate dehydrogenase: EL88_03015.
  L-Aspartate <=> Oxaloacetate. L-Aspartate + 2-Oxoglutarate <=> Oxaloacetate + L-Glutamate (R00355, EC 2.6.1.1). Catalysed by aspartate aminotransferase: EL88_12960, EL88_16805.
  L-Aspartate => L-Alanine. L-Aspartate <=> L-Alanine + CO2 (R00397, EC 4.1.1.12). Catalysed by aspartate 4-decarboxylase: EL88_04250.
  L-Aspartate => L-Asparagine. ATP + L-Aspartate + Ammonia <=> AMP + Diphosphate + L-Asparagine (R00483, EC 6.3.1.1). Catalysed by aspartate--ammonia ligase: EL88_15650.
  L-Aspartate => L-Asparagine. ATP + L-Aspartate + L-Glutamine + H2O <=> AMP + Diphosphate + L-Asparagine + L-Glutamate (R00578, EC 6.3.5.4). Catalysed by asparagine synthase (glutamine-hydrolysing): asnB (EL88_14945).
  L-Glutamate => L-Glutamine. ATP + L-Glutamate + Ammonia <=> ADP + Orthophosphate + L-Glutamine (R00253, EC 6.3.1.2). Catalysed by glutamine synthetase: EL88_07285, EL88_10490, EL88_10750.
  L-Glutamine => L-Glutamate. 2 L-Glutamate + NADP+ <=> L-Glutamine + 2-Oxoglutarate + NADPH + H+ (R00114, EC 1.4.1.13). Catalysed by glutamate synthase (NADPH) large chain: EL88_14935; glutamate synthase (NADPH) small chain: EL88_11150, EL88_14940.
  L-Threonine <=> Glycine. L-Threonine <=> Glycine + Acetaldehyde (R00751, EC 4.1.2.48). Catalysed by threonine aldolase: EL88_19695.
  Glycine <=> L-Serine. 5,10-Methylenetetrahydrofolate + Glycine + H2O <=> Tetrahydrofolate + L-Serine (R00945, EC 2.1.2.1). Catalysed by glycine hydroxymethyltransferase: glyA (EL88_10050).
  L-Serine => Pyruvate. L-Serine <=> Pyruvate + Ammonia (R00220, EC 4.3.1.17, 4.3.1.19). Catalysed by L-serine dehydratase: EL88_05260; threonine dehydratase: EL88_13090.
  (S)-1-Pyrroline-5-carboxylate => L-Proline. L-Proline + NAD+ <=> (S)-1-Pyrroline-5-carboxylate + NADH + H+ (R01248, EC 1.5.1.2). Catalysed by pyrroline-5-carboxylate reductase: EL88_22305.
  O-Phospho-L-serine => L-Cysteine. O-Phospho-L-serine + Hydrogen sulfide <=> L-Cysteine + Orthophosphate (R07274, EC 2.5.1.47). Catalysed by cysteine synthase: EL88_21430.
  L-Histidinol => L-Histidine. L-Histidinol + 2 NAD+ + H2O <=> L-Histidine + 2 NADH + 2 H+ (R01158, EC 1.1.1.23). Catalysed by histidinol dehydrogenase: EL88_04875.
  L-Leucine <=> 4-Methyl-2-oxopentanoate. L-Leucine + 2-Oxoglutarate <=> 4-Methyl-2-oxopentanoate + L-Glutamate (R01090, EC 2.6.1.42). Catalysed by branched-chain amino acid aminotransferase: EL88_20475.

The pathway described above: Biosynthesis of amino acids - Phocaeicola dorei HS1_L_1_B_010
KEGG pathway bdo01230
Class: Pathway map

## Modules complete in this genome
  Lysine biosynthesis, DAP dehydrogenase pathway, aspartate => lysine (M00526)
  Lysine biosynthesis, DAP aminotransferase pathway, aspartate => lysine (M00527)
  Valine/isoleucine biosynthesis, pyruvate => valine / 2-oxobutanoate => isoleucine (M00019)
  Serine biosynthesis, glycerate-3P => serine (M00020)
  Cysteine biosynthesis, serine => cysteine (M00021)
  Tryptophan biosynthesis, chorismate => tryptophan (M00023)
  Histidine biosynthesis, PRPP => histidine (M00026)
  Citrate cycle, first carbon oxidation, oxaloacetate => 2-oxoglutarate (M00010)
  Glycolysis, core module involving three-carbon compounds (M00002)
  PRPP biosynthesis, ribose-5P => PRPP (M00005)
  Pentose phosphate pathway, non-oxidative phase, fructose-6P => ribose-5P (M00007)
  Proline biosynthesis, glutamate => proline (M00015)
  Isoleucine biosynthesis, pyruvate => 2-oxobutanoate (M00535)
  Isoleucine biosynthesis, threonine => 2-oxobutanoate => isoleucine (M00570)
  Leucine biosynthesis, 2-oxoisovalerate => 2-oxoisocaproate (M00432)
